Transport in an organism or community that the file does not name (part 2 of 2)
Subsystem of SRR9220722.asm1 (Gibbons-Lab/2021_microbiome_course_data), a genome-scale metabolic model of an organism or community that the file does not name. It holds 221 reactions and 250 genes.
The model file names no subsystems; reactions are grouped by the subsystem or pathway that their identifiers have in BiGG, VMH, KEGG or MetaCyc, so a group may be only a fragment of its pathway.

- H+ [extracellular space] + L-Leucine [extracellular space] → H+ [cytosol] + L-Leucine [cytosol]. L leucine reversible transport via proton symport, encoded by k141_105_94.
- H+ [extracellular space] + Lipoate [extracellular space] → H+ [cytosol] + Lipoate [cytosol]. Lipoate transport via proton symport, encoded by k141_169_147.
- ATP [cytosol] + H2O [cytosol] + Laminaribiose [extracellular space] → ADP [cytosol] + H+ [cytosol] + Laminaribiose [cytosol] + Phosphate [cytosol]. Laminoribiose transport via ABC-transporter, encoded by (k141_21_16 and k141_29_42) or (k141_174_165 and k141_174_166 and k141_174_167).
- ATP [cytosol] + H2O [cytosol] + Lysine-glutamine-glycine tripeptide [extracellular space] → ADP [cytosol] + H+ [cytosol] + Lysine-glutamine-glycine tripeptide [cytosol] + Phosphate [cytosol]. Tripeptide transport, encoded by k141_166_24.
- H+ [extracellular space] + L-Lysine [cytosol] → H+ [cytosol] + L-Lysine [extracellular space]. L lysine transport out via proton antiport reversible, encoded by k141_187_25 or k141_96_61.
- ATP [cytosol] + H2O [cytosol] + Maltoheptaose [extracellular space] → ADP [cytosol] + H+ [cytosol] + Maltoheptaose [cytosol] + Phosphate [cytosol]. MALTHPabc, encoded by k141_174_167 and k141_59_104.
- ATP [cytosol] + H2O [cytosol] + Maltohexaose [extracellular space] → ADP [cytosol] + H+ [cytosol] + Maltohexaose [cytosol] + Phosphate [cytosol]. Maltohexaose transport via ABC system, encoded by k141_174_166 and k141_174_167 and k141_59_104.
- ATP [cytosol] + H2O [cytosol] + Maltotriose [extracellular space] → ADP [cytosol] + H+ [cytosol] + Maltotriose [cytosol] + Phosphate [cytosol]. Maltotriose transport via ABC system (EC 3.6.3), encoded by (k141_174_165 and k141_174_167) or (k141_174_165 and k141_174_166 and k141_174_167) or (k141_174_166 and k141_174_167 and k141_59_104).
- ATP [cytosol] + H2O [cytosol] + Maltose [extracellular space] → ADP [cytosol] + H+ [cytosol] + Maltose [cytosol] + Phosphate [cytosol]. Maltose transport via ABC system (EC 3.6.3.19), encoded by k141_174_167 or k141_59_103 or k141_59_104 or (k141_174_165 and k141_174_167) or (k141_174_166 and k141_174_167) or (k141_174_166 and k141_59_103) or (k141_174_167 and k141_59_104) or (k141_174_165 and k141_174_166 and k141_174_167) or (k141_174_167 and k141_59_102 and k141_59_104).
- Maltose [extracellular space] + Phosphoenolpyruvate [cytosol] → Maltose 6'-phosphate [cytosol] + Pyruvate [cytosol]. Maltose transport via PEP:Pyr PTS, encoded by (k141_122_19 and k141_159_83) or (k141_159_82 and k141_166_10) or (k141_159_83 and k141_169_49).
- H+ [extracellular space] + L-Malate [extracellular space] → H+ [cytosol] + L-Malate [cytosol]. L malate reversible transport via proton symport, encoded by k141_174_65 or k141_20_8 or k141_57_177 or k141_57_36.
- L-Malate [extracellular space] + Sodium [extracellular space] → L-Malate [cytosol] + Sodium [cytosol]. Namalate symporter, encoded by k141_57_177.
- L-Malate [extracellular space] + Sodium [extracellular space] → L-Malate [periplasm] + Sodium [periplasm]. Na+/malate symporter, encoded by k141_57_36.
- D-Mannose [extracellular space] + Phosphoenolpyruvate [cytosol] → D-Mannose 6-phosphate [cytosol] + Pyruvate [cytosol]. D-mannose transport via PEP:Pyr PTS, encoded by k141_128_121 or (k141_128_119 and k141_166_208) or (k141_159_83 and k141_166_206) or (k141_159_83 and k141_166_207) or (k141_159_83 and k141_166_208) or (k141_159_83 and k141_222_83) or (k141_172_119 and k141_172_120) or (k141_128_118 and k141_166_208 and k141_174_179) or (k141_128_119 and k141_166_208 and k141_174_180) or (k141_128_187 and k141_172_119 and k141_172_120) or (k141_159_83 and k141_169_49 and k141_222_83) or (k141_128_119 and k141_166_206 and k141_166_208 and k141_174_180).
- ATP [cytosol] + H2O [cytosol] + Melibiose [extracellular space] → ADP [cytosol] + H+ [cytosol] + Melibiose [cytosol] + Phosphate [cytosol]. Melibiose transport via ABC system (import), encoded by k141_174_165 and k141_174_166 and k141_174_167.
- ATP [cytosol] + H2O [cytosol] + D-Methionine [extracellular space] → ADP [cytosol] + H+ [cytosol] + D-Methionine [cytosol] + Phosphate [cytosol]. D-methionine transport via ABC system, encoded by (k141_169_361 and k141_169_362) or (k141_159_168 and k141_166_302 and k141_222_50) or (k141_169_360 and k141_169_361 and k141_169_362) or (k141_169_361 and k141_169_362 and k141_44_5).
- ATP [cytosol] + H2O [cytosol] + L-Methionine Sulfoxide [extracellular space] → ADP [cytosol] + H+ [cytosol] + L-Methionine Sulfoxide [cytosol] + Phosphate [cytosol]. L-Methionine S-oxide transport via ABC system, encoded by k141_169_361 or (k141_169_360 and k141_169_361).
- ATP [cytosol] + H2O [cytosol] + L-methionine-R-sulfoxide [extracellular space] → ADP [cytosol] + H+ [cytosol] + L-methionine-R-sulfoxide [cytosol] + Phosphate [cytosol]. L-Methionine R-oxide transport via ABC system, encoded by k141_169_361 or (k141_169_360 and k141_169_361).
- ATP [cytosol] + H2O [cytosol] + L methionine R oxide [extracellular space] → ADP [cytosol] + H+ [cytosol] + L methionine R oxide [cytosol] + Phosphate [cytosol]. L methionine R oxide transport via ABC system, encoded by (k141_159_168 and k141_166_302 and k141_222_50) or (k141_169_360 and k141_169_361 and k141_169_362).
- ATP [cytosol] + H2O [cytosol] + L Methionine S oxide [extracellular space] → ADP [cytosol] + H+ [cytosol] + L Methionine S oxide [cytosol] + Phosphate [cytosol]. L methionine S oxide transport via ABC system, encoded by (k141_159_168 and k141_166_302 and k141_222_50) or (k141_169_360 and k141_169_361 and k141_169_362).
- ATP [cytosol] + H2O [cytosol] + L-Methionine [extracellular space] → ADP [cytosol] + H+ [cytosol] + L-Methionine [cytosol] + Phosphate [cytosol]. L-methionine transport via ABC system, encoded by k141_166_301 or k141_166_302 or k141_169_361 or k141_177_118 or k141_229_5 or (k141_169_360 and k141_169_361) or (k141_169_361 and k141_169_362) or (k141_159_168 and k141_166_302 and k141_222_50) or (k141_169_360 and k141_169_361 and k141_169_362) or (k141_169_361 and k141_169_362 and k141_44_5).
- D-Mannitol [extracellular space] + Phosphoenolpyruvate [cytosol] → D-Mannitol 1-phosphate [cytosol] + Pyruvate [cytosol]. Mannitol transport via PEP:Pyr PTS, encoded by (k141_158_51 and k141_159_83) or (k141_158_51 and k141_222_81) or (k141_158_51 and k141_159_83 and k141_222_81).
- ATP [cytosol] + H2O [cytosol] + Methanesulfonate [extracellular space] → ADP [cytosol] + H+ [cytosol] + Methanesulfonate [cytosol] + Phosphate [cytosol]. Methanesulfonate transport via ABC system, encoded by k141_105_125 and k141_177_126.
- 4 H+ [cytosol] + Sodium [cytosol] + Nicotinamide adenine dinucleotide - reduced [cytosol] + Ubiquinone-8 [cytosol] → 3 H+ [periplasm] + Sodium [periplasm] + Nicotinamide adenine dinucleotide [cytosol] + Ubiquinol-8 [cytosol]. NADH: quinone oxidoreductas, NQR-type, encoded by k141_166_21.
- 2 H+ [extracellular space] + Sodium [cytosol] → 2 H+ [cytosol] + Sodium [extracellular space]. Sodium proton antiporter (H:NA is 2), encoded by k141_159_198 or k141_59_201.
- H+ [extracellular space] + Nitrate [extracellular space] → H+ [cytosol] + Nitrate [cytosol]. Nitrate transport in via proton symport, encoded by k141_159_16 or k141_67_12.
- H+ [periplasm] + Octadecanoate (n-C18:0) [periplasm] → H+ [cytosol] + Octadecanoate (n-C18:0) [cytosol]. Octadecanoate transport via proton symport, encoded by k141_159_130.
- H+ [periplasm] + Octadecenoate (n-C18:1) [periplasm] → H+ [cytosol] + Octadecenoate (n-C18:1) [cytosol]. Octadecenoate transport via proton symport, encoded by k141_159_130.
- H+ [extracellular space] + L-Phenylalanine [extracellular space] → H+ [cytosol] + L-Phenylalanine [cytosol]. L phenylalanine reversible transport via proton symport, encoded by k141_169_275 or k141_47_62.
- ATP [cytosol] + H2O [cytosol] + Phosphate [extracellular space] → ADP [cytosol] + H+ [cytosol] + 2 Phosphate [cytosol]. Phosphate transport via ABC system (EC 3.6.3.27), encoded by k141_122_56 or k141_122_57 or k141_122_58 or k141_156_59 or (k141_122_56 and k141_122_57) or (k141_122_56 and k141_122_58) or (k141_122_56 and k141_229_6) or (k141_122_56 and k141_122_57 and k141_122_58).
- ATP [cytosol] + H2O [cytosol] + Diphosphate [extracellular space] → ADP [cytosol] + H+ [cytosol] + Phosphate [cytosol] + Diphosphate [cytosol]. Diphosphate transport in via ABC system, encoded by k141_122_56.
- H+ [extracellular space] + Diphosphate [extracellular space] → H+ [cytosol] + Diphosphate [cytosol]. Diphosphate transporter,, encoded by k141_156_59.
- ATP [cytosol] + H2O [cytosol] + Proline-histidine-glutamine tripeptide [extracellular space] → ADP [cytosol] + H+ [cytosol] + Phosphate [cytosol] + Proline-histidine-glutamine tripeptide [cytosol]. Tripeptide Opp3 transport, encoded by k141_21_13 and k141_21_14 and k141_21_15 and k141_21_16 and k141_229_28.
- ATP [cytosol] + H2O [cytosol] + L-Proline [extracellular space] → ADP [cytosol] + H+ [cytosol] + Phosphate [cytosol] + L-Proline [cytosol]. L-proline transport via ABC system, encoded by k141_166_301 or k141_166_302 or k141_177_118 or k141_190_16 or k141_222_120 or k141_229_5 or (k141_222_120 and k141_222_121) or (k141_96_317 and k141_96_318).
- ATP [cytosol] + H2O [cytosol] + Putrescine [extracellular space] → ADP [cytosol] + H+ [cytosol] + Phosphate [cytosol] + Putrescine [cytosol]. Putrescine transport via ABC system (EC 3.6.3.31), encoded by k141_229_56 or k141_29_129 or k141_34_3 or (k141_34_3 and k141_63_28 and k141_63_29) or (k141_229_55 and k141_34_2 and k141_34_3 and k141_63_29) or (k141_229_56 and k141_229_57 and k141_229_58 and k141_63_28) or (k141_229_57 and k141_34_3 and k141_63_28 and k141_63_29).
- Agmatine [periplasm] + Putrescine [cytosol] ⇌ Agmatine [cytosol] + Putrescine [periplasm]. Agmatine/putrescine antiporter (periplasm), encoded by k141_109_14.
- H+ [extracellular space] + Riboflavin C17H20N4O6 [extracellular space] → H+ [cytosol] + Riboflavin C17H20N4O6 [cytosol]. Riboflavin transport in via proton symport, encoded by k141_96_52.
- ATP [cytosol] + H2O [cytosol] + L-Rhamnose [extracellular space] → ADP [cytosol] + H+ [cytosol] + Phosphate [cytosol] + L-Rhamnose [cytosol]. L-rhamnose transport (ATP-dependent), encoded by k141_20_24 and k141_20_25 and k141_21_14.
- Phosphoenolpyruvate [cytosol] + Salicin [extracellular space] → Pyruvate [cytosol] + Salicin 6-phosphate [cytosol]. Salicin transport via PEP:Pyr PTS, encoded by k141_159_83 or (k141_159_83 and k141_96_285).
- ATP [cytosol] + H2O [cytosol] + Serine-glutamine-glycine tripeptide [extracellular space] → ADP [cytosol] + H+ [cytosol] + Phosphate [cytosol] + Serine-glutamine-glycine tripeptide [cytosol]. Tripeptide transport, encoded by k141_166_24 or (k141_21_13 and k141_21_14 and k141_21_15 and k141_21_16 and k141_229_28).
- ATP [cytosol] + H2O [cytosol] + L-Serine [periplasm] → ADP [cytosol] + H+ [cytosol] + Phosphate [cytosol] + L-Serine [cytosol]. L-serine transport via ABC system (periplasm), encoded by k141_105_161 and k141_59_100 and k141_59_98 and k141_59_99.
- H+ [extracellular space] + L-Serine [extracellular space] → H+ [cytosol] + L-Serine [cytosol]. L serine reversible transport via proton symport, encoded by k141_187_51 or k141_222_94 or k141_47_62 or k141_96_202.
- H+ [extracellular space] + Shikimate [extracellular space] → H+ [cytosol] + Shikimate [cytosol]. SKMt2, encoded by k141_3_4.
- ATP [cytosol] + H2O [cytosol] + Iron bound extracellular staphyloferrin A [extracellular space] → ADP [cytosol] + Fe2+ [cytosol] + H+ [cytosol] + Phosphate [cytosol] + Staphyloferrin A [cytosol]. Siderophore Mediated Iron Acquisition: Staphyloferrin B transport via ABC, encoded by k141_154_10 and k141_154_11 and k141_154_12 and k141_57_201.
- ATP [cytosol] + H2O [cytosol] + Staphyloferrin A [cytosol] → ADP [cytosol] + H+ [cytosol] + Phosphate [cytosol] + Staphyloferrin A [extracellular space]. Siderophore Mediated Iron Acquisition: Staphyloferrin A export, encoded by k141_57_199 and k141_57_200 and k141_57_201.
- H+ [extracellular space] + Sulfate [extracellular space] → H+ [cytosol] + Sulfate [cytosol]. Sulfate transport in via proton symport, encoded by k141_67_31.
- ATP [cytosol] + H2O [cytosol] + Spermidine [extracellular space] → ADP [cytosol] + H+ [cytosol] + Phosphate [cytosol] + Spermidine [cytosol]. Spermidine transport via ABC system (EC 3.6.3.31), encoded by k141_34_3 or k141_63_29 or (k141_34_3 and k141_63_28 and k141_63_29) or (k141_229_55 and k141_34_2 and k141_34_3 and k141_63_29) or (k141_229_56 and k141_229_57 and k141_229_58 and k141_63_28) or (k141_229_57 and k141_34_3 and k141_63_28 and k141_63_29).
- ATP [cytosol] + H2O [cytosol] + Sucrose [periplasm] → ADP [cytosol] + H+ [cytosol] + Phosphate [cytosol] + Sucrose [cytosol]. Sucrose ABC transporter (periplasm), encoded by k141_174_164 and k141_174_166.
- Phosphoenolpyruvate [cytosol] + Sucrose [extracellular space] → Pyruvate [cytosol] + Sucrose 6-phosphate [cytosol]. Sucrose transport via PEP:Pyr PTS, encoded by k141_159_83 or k141_47_33 or (k141_159_71 and k141_159_83) or (k141_159_83 and k141_47_33).
- ATP [cytosol] + H2O [cytosol] + Sulfoacetate [extracellular space] → ADP [cytosol] + H+ [cytosol] + Phosphate [cytosol] + Sulfoacetate [cytosol]. Sulfoacetate transport via ABC system, encoded by k141_105_125 and k141_177_126.
- ATP [cytosol] + H2O [cytosol] + Sulfate [extracellular space] → ADP [cytosol] + H+ [cytosol] + Phosphate [cytosol] + Sulfate [cytosol]. Sulfate transport via ABC system (EC 3.6.3.25), encoded by k141_159_78 or (k141_159_77 and k141_169_232) or (k141_159_77 and k141_57_41) or (k141_169_232 and k141_57_42) or (k141_57_41 and k141_57_42) or (k141_159_76 and k141_159_77 and k141_159_78 and k141_172_84).
- Sulfur [extracellular space] ⇌ Sulfur [cytosol]. Sulfur diffusion, spontaneous (no gene).
- Succinate [cytosol] + L-tartrate [extracellular space] ⇌ Succinate [extracellular space] + L-tartrate [cytosol]. Tartrate/succinate antiporter, encoded by k141_169_108.
- ATP [cytosol] + H2O [cytosol] + Taurine [extracellular space] → ADP [cytosol] + H+ [cytosol] + Phosphate [cytosol] + Taurine [cytosol]. Taurine transport via ABC system (EC 3.6.3.36), encoded by k141_105_124 or k141_105_125 or k141_105_126 or (k141_105_125 and k141_177_126) or (k141_177_124 and k141_177_126 and k141_177_127).
- H+ [extracellular space] + Thymidine [extracellular space] → H+ [cytosol] + Thymidine [cytosol]. Thymidine transport in via proton symport, encoded by k141_159_97 or k141_222_86 or k141_222_89.
- ATP [cytosol] + H2O [cytosol] + Thiamin [extracellular space] → ADP [cytosol] + H+ [cytosol] + Phosphate [cytosol] + Thiamin [cytosol]. Thiamine transport via ABC system, encoded by k141_229_16.
- H+ [extracellular space] + L-Threonine [extracellular space] → H+ [cytosol] + L-Threonine [cytosol]. L threonine reversible transport via proton symport, encoded by k141_47_62.
- ATP [cytosol] + H2O [cytosol] + Trehalose [extracellular space] → ADP [cytosol] + H+ [cytosol] + Phosphate [cytosol] + Trehalose [cytosol]. Trehalose  transport via ABC system, encoded by (k141_174_165 and k141_174_167) or (k141_174_167 and k141_59_104).
- Phosphoenolpyruvate [cytosol] + Trehalose [extracellular space] → Pyruvate [cytosol] + Alpha,alpha'-Trehalose 6-phosphate [cytosol]. Trehalose transport via PEP:Pyr PTS (EC 2.7.1.69), encoded by (k141_159_83 and k141_47_33) or (k141_159_83 and k141_96_285) or (k141_166_10 and k141_63_6).
- H+ [extracellular space] + L-Tryptophan [extracellular space] → H+ [cytosol] + L-Tryptophan [cytosol]. L tryptophan reversible transport via proton symport, encoded by k141_169_275 or k141_47_62.
- H+ [extracellular space] + Thiosulfate [extracellular space] → H+ [cytosol] + Thiosulfate [cytosol]. Thiosulfate permease, encoded by k141_106_12.
- ATP [cytosol] + H2O [cytosol] + Thiosulfate [extracellular space] → ADP [cytosol] + H+ [cytosol] + Phosphate [cytosol] + Thiosulfate [cytosol]. Thiosulfate transport via ABC system (EC 3.6.3.25), encoded by (k141_159_77 and k141_169_232) or (k141_159_77 and k141_57_41) or (k141_169_232 and k141_57_42) or (k141_57_41 and k141_57_42) or (k141_159_76 and k141_159_77 and k141_159_78 and k141_172_84).
- H+ [periplasm] + Tetradecanoate (n-C14:0) [periplasm] → H+ [cytosol] + Tetradecanoate (n-C14:0) [cytosol]. Tetradecanoate transport via proton symport, encoded by k141_159_129.
- H+ [extracellular space] + Tetracycline [cytosol] → H+ [cytosol] + Tetracycline [extracellular space]. Tetracyline/H+ Antiport, encoded by k141_177_33.
- H+ [extracellular space] + L-Tyrosine [extracellular space] → H+ [cytosol] + L-Tyrosine [cytosol]. L tyrosine reversible transport via proton symport, encoded by k141_169_275 or k141_47_62.
- H+ [extracellular space] + Urate [extracellular space] → H+ [cytosol] + Urate [cytosol]. Urate permease, encoded by k141_96_98.
- H+ [extracellular space] + Uracil [extracellular space] → H+ [cytosol] + Uracil [cytosol]. Uracil transport in via proton symport, encoded by k141_159_11 or k141_177_70 or k141_190_2 or k141_96_98.
- ATP [cytosol] + H2O [cytosol] + L-Valine [extracellular space] → ADP [cytosol] + H+ [cytosol] + Phosphate [cytosol] + L-Valine [cytosol]. L-valine transport via ABC system, encoded by k141_166_301 or k141_166_302 or k141_177_118 or k141_229_5 or (k141_59_100 and k141_59_97 and k141_59_98 and k141_59_99).
- H+ [extracellular space] + L-Valine [extracellular space] → H+ [cytosol] + L-Valine [cytosol]. L valine reversible transport via proton symport, encoded by k141_105_94.
- H+ [extracellular space] + Xanthine [extracellular space] → H+ [cytosol] + Xanthine [cytosol]. Xanthine transport in via proton symport, encoded by k141_127_3 or k141_96_103 or k141_96_98.
- ATP [cytosol] + H2O [cytosol] + Xylotriose [extracellular space] → ADP [cytosol] + H+ [cytosol] + Phosphate [cytosol] + Xylotriose [cytosol]. Xylotriose ABC transport, encoded by k141_29_42.
- ATP [cytosol] + H2O [cytosol] + Xylan (4 backbone units, 1 glcur side chain) [extracellular space] → ADP [cytosol] + H+ [cytosol] + Phosphate [cytosol] + Xylan (4 backbone units, 1 glcur side chain) [cytosol]. Oligo-xylan ABC transport, encoded by k141_29_42 or (k141_20_24 and k141_21_13 and k141_21_14 and k141_222_71 and k141_29_43).
- ATP [cytosol] + H2O [cytosol] + Xylobiose [extracellular space] → ADP [cytosol] + H+ [cytosol] + Phosphate [cytosol] + Xylobiose [cytosol]. Xylobiose ABC transport, encoded by k141_29_42.
- ATP [cytosol] + H2O [cytosol] + D-Xylose [extracellular space] → ADP [cytosol] + H+ [cytosol] + Phosphate [cytosol] + D-Xylose [cytosol]. D-xylose transport via ABC system, encoded by k141_29_42 or (k141_122_84 and k141_122_85) or (k141_20_24 and k141_21_13 and k141_21_14 and k141_222_71 and k141_29_43).
- H+ [extracellular space] + D-Xylose [extracellular space] → H+ [cytosol] + D-Xylose [cytosol]. D-xylose transport in via proton symport, encoded by k141_96_159 or k141_96_35.
- Folate [extracellular space] → Folate [cytosol]. Facilitated diffusion, encoded by k141_96_52.
- R Acetoin [extracellular space] + ATP [cytosol] + H2O [cytosol] → R Acetoin [cytosol] + ADP [cytosol] + H+ [cytosol] + Phosphate [cytosol]. Acetoin transport via ABC system, encoded by k141_63_22 or (k141_57_12 and k141_63_22).
- R Acetoin [cytosol] + ATP [cytosol] + H2O [cytosol] → R Acetoin [extracellular space] + ADP [cytosol] + H+ [cytosol] + Phosphate [cytosol]. Acetoin efflux  via ABC system, encoded by k141_57_12 and k141_63_22.
- L-Arginine [extracellular space] + L Ornithine [cytosol] ⇌ L-Arginine [cytosol] + L Ornithine [extracellular space]. Arginineornithine antiporter, encoded by k141_19_7.
- H+ [extracellular space] + L Ornithine [extracellular space] → H+ [cytosol] + L Ornithine [cytosol]. Ornithine transport in via proton symport, encoded by k141_19_7.
- Cadmium [cytosol] + H+ [extracellular space] + Potassium [extracellular space] → Cadmium [extracellular space] + H+ [cytosol] + Potassium [cytosol]. Cadminum transport out via antiport, encoded by k141_57_54.
- Potassium [extracellular space] ⇌ Potassium [cytosol]. Potassium transport via uniport (facilitated diffusion), encoded by k141_21_9.
- Potassium [cytosol] + Sodium [extracellular space] → Potassium [extracellular space] + Sodium [cytosol]. NAKtr, encoded by k141_105_16.
- ATP [cytosol] + H2O [cytosol] + Potassium [extracellular space] → ADP [cytosol] + H+ [cytosol] + Potassium [cytosol] + Phosphate [cytosol]. Potassium ABC transporter (EC 3.6.3.10, 3.6.3.12), encoded by k141_57_107 or k141_57_108 or (k141_57_107 and k141_57_108) or (k141_57_107 and k141_57_108 and k141_57_109).
- Potassium [cytosol] + Ammonium [extracellular space] → Potassium [extracellular space] + Ammonium [cytosol]. Ammonium transport out via K+ antiport, encoded by k141_105_42.
- H+ [extracellular space] + Potassium [extracellular space] + Zinc [cytosol] → H+ [cytosol] + Potassium [cytosol] + Zinc [extracellular space]. Zinc transport out via antiport, encoded by k141_57_54.
- ATP [cytosol] + H2O [cytosol] + Zinc [extracellular space] → ADP [cytosol] + H+ [cytosol] + Phosphate [cytosol] + Zinc [cytosol]. Zinc transport via ABC system (EC 3.6.3.5), encoded by k141_166_249 or k141_59_85 or k141_67_89 or (k141_166_249 and k141_166_250) or (k141_166_249 and k141_166_355) or (k141_166_249 and k141_67_91) or (k141_166_248 and k141_166_249 and k141_67_91) or (k141_150_62 and k141_59_56 and k141_59_57 and k141_59_58 and k141_59_59).
- ATP [cytosol] + Choline [extracellular space] + H2O [cytosol] → ADP [cytosol] + Choline [cytosol] + H+ [cytosol] + Phosphate [cytosol]. Choline transport via ABC system, encoded by k141_222_120 or (k141_222_118 and k141_222_120) or (k141_222_120 and k141_222_121) or (k141_222_118 and k141_222_120 and k141_96_318).
- ATP [cytosol] + Choline [cytosol] + H2O [cytosol] → ADP [cytosol] + Choline [extracellular space] + H+ [cytosol] + Phosphate [cytosol]. T00114b, encoded by k141_222_120.
- Co2+ [cytosol] ⇌ Co2+ [extracellular space]. Cobalt (Co+2) transport via diffusion (extracellular to cytoplasm), encoded by k141_172_81 or k141_187_33.
- ATP [cytosol] + Co2+ [extracellular space] + H2O [cytosol] → ADP [cytosol] + Co2+ [cytosol] + H+ [cytosol] + Phosphate [cytosol]. Cobalt transport via ABC system, encoded by k141_222_39 or k141_229_16 or (k141_169_290 and k141_96_52) or (k141_150_62 and k141_59_56 and k141_59_57 and k141_59_58 and k141_59_59).
- ATP [cytosol] + Copper [extracellular space] + H2O [cytosol] → ADP [cytosol] + Copper [cytosol] + H+ [cytosol] + Phosphate [cytosol]. Copper transport via ABC system (EC 3.6.3.4), encoded by k141_105_11.
- ATP [cytosol] + Copper [cytosol] + H2O [cytosol] → ADP [cytosol] + Copper [extracellular space] + H+ [cytosol] + Phosphate [cytosol]. Copper export via ATPase (EC 3.6.3.4), encoded by k141_105_11.
- L-Lactate [extracellular space] ⇌ L-Lactate [cytosol]. LACLt2, encoded by k141_158_58.
- H+ [extracellular space] + L-Lactate [cytosol] → H+ [cytosol] + L-Lactate [extracellular space]. L LACt3, encoded by k141_150_19.
- ATP [cytosol] + H2O [cytosol] + Magnesium [extracellular space] → ADP [cytosol] + H+ [cytosol] + Magnesium [cytosol] + Phosphate [cytosol]. Magnesium transport via ABC system (EC 3.6.3.2), encoded by k141_47_31.
- Magnesium [cytosol] ⇌ Magnesium [extracellular space]. Magnesium transport in/out via permease (no H+), encoded by k141_172_81 or k141_187_33 or k141_59_12.
- ATP [cytosol] + H2O [cytosol] + Manganese [extracellular space] → ADP [cytosol] + H+ [cytosol] + Manganese [cytosol] + Phosphate [cytosol]. Manganese transport via ABC system (EC 3.6.3.35), encoded by k141_166_249 or k141_174_141 or (k141_67_89 and k141_67_90) or (k141_166_249 and k141_67_88 and k141_67_90) or (k141_57_46 and k141_67_88 and k141_67_91).
- ATP [cytosol] + H2O [cytosol] + Manganese [cytosol] → ADP [cytosol] + H+ [cytosol] + Manganese [extracellular space] + Phosphate [cytosol]. T0034b (EC 3.6.3.35), encoded by k141_166_250.
- H+ [extracellular space] + Manganese [extracellular space] → H+ [cytosol] + Manganese [cytosol]. Manganese transport in via proton symport, encoded by k141_159_98.
- 2 H+ [extracellular space] + Manganese [cytosol] → 2 H+ [cytosol] + Manganese [extracellular space]. Mn2t, encoded by k141_159_98.
- ATP [cytosol] + H2O [cytosol] + Molybdate [extracellular space] → ADP [cytosol] + H+ [cytosol] + Molybdate [cytosol] + Phosphate [cytosol]. Molybdate transport via ABC system (EC 3.6.3.29), encoded by k141_57_41 or k141_57_42 or (k141_159_77 and k141_169_232) or (k141_159_77 and k141_57_41) or (k141_166_99 and k141_57_42) or (k141_169_232 and k141_57_42) or (k141_57_41 and k141_57_42) or (k141_57_42 and k141_57_43) or (k141_57_41 and k141_57_42 and k141_57_43).
- ATP [cytosol] + H2O [cytosol] + Molybdate [cytosol] → ADP [cytosol] + H+ [cytosol] + Molybdate [extracellular space] + Phosphate [cytosol]. T06232b (EC 3.6.3.29), encoded by k141_166_99 and k141_57_42.
- ATP [cytosol] + H2O [cytosol] + Nickel [extracellular space] → ADP [cytosol] + H+ [cytosol] + Nickel [cytosol] + Phosphate [cytosol]. Nickel transport via ABC system (EC 3.6.3.24), encoded by k141_169_362 or (k141_222_71 and k141_29_43 and k141_59_57) or (k141_229_30 and k141_59_56 and k141_59_57 and k141_59_59) or (k141_150_62 and k141_59_56 and k141_59_57 and k141_59_58 and k141_59_59).
- Nickel [cytosol] ⇌ Nickel [extracellular space]. Nickel transport in/out via permease(noH+), encoded by k141_187_33.
- H+ [extracellular space] + Nitrite [extracellular space] → H+ [cytosol] + Nitrite [cytosol]. Nitrite transport in via proton symport, reversible, encoded by k141_159_16 or k141_59_184 or k141_67_12.
- H+ [extracellular space] + Nitrite [cytosol] → H+ [cytosol] + Nitrite [extracellular space]. Nitrite transport out via proton antiport, encoded by k141_59_184.
- ATP [cytosol] + H2O [cytosol] + D-Ribose [extracellular space] → ADP [cytosol] + H+ [cytosol] + Phosphate [cytosol] + D-Ribose [cytosol]. D-ribose transport via ABC system (EC 3.6.3.17), encoded by k141_59_103 or (k141_122_84 and k141_122_85) or (k141_174_167 and k141_59_104) or (k141_105_163 and k141_122_85 and k141_158_21) or (k141_122_84 and k141_122_85 and k141_122_86) or (k141_174_167 and k141_59_102 and k141_59_104) or (k141_122_83 and k141_122_84 and k141_122_85 and k141_122_86).
- ATP [cytosol] + H2O [cytosol] + D-Ribose [cytosol] → ADP [cytosol] + H+ [cytosol] + Phosphate [cytosol] + D-Ribose [extracellular space]. D ribose transport out via ABC system, encoded by k141_122_83 and k141_122_84 and k141_122_85 and k141_122_86.